One subsystem of Serinicoccus-marinus (paromita98/RECONSTRUCTION-OF-GENOME-SCALE-METABOLIC-MODEL), a genome-scale metabolic model of Serinicoccus marinus: 7 reactions and 5 genes.

1. glutamate racemase, EC 5.1.1.3
   L-Glutamate <-> D-Glutamate  (cytosol)
   Genes: NZ_CP043808_1_716916_717704
   KEGG R00260; MetaNetX MNXR100288

2. D-AlanineD-Alanine ligase (ADP-forming), EC 6.3.2.4
   ATP + 2 D-Alanine -> Phosphate + H+ + ADP + Ala-Ala  (cytosol)
   Genes: NZ_CP043808_1_2146037_2144940
   KEGG R01150; MetaNetX MNXR95678

3. UDP-N-acetylmuramate:NADP+ oxidoreductase, EC 1.3.1.98, 1.1.1.158
   H+ + NADH + UDP-N-acetylglucosamine enolpyruvate -> NAD + UDP-MurNAc  (cytosol)
   Genes: NZ_CP043808_1_2542222_2541122
   MetaNetX MNXR108012

4. UDP-N-acetylmuramate:L-alanine ligase (ADP-forming), EC 6.3.2.8
   ATP + L-Alanine + UDP-MurNAc -> Phosphate + H+ + ADP + UDP-N-acetylmuramoyl-L-alanine  (cytosol)
   Genes: NZ_CP043808_1_1051083_1052357
   MetaNetX MNXR105039

5. UDP-N-acetylmuramate:NADP+ oxidoreductase, EC 1.3.1.98, 1.1.1.158
   H+ + NADPH + UDP-N-acetylglucosamine enolpyruvate -> NADP + UDP-MurNAc  (cytosol)
   Genes: NZ_CP043808_1_2542222_2541122
   MetaNetX MNXR105041

6. UDP-N-acetyl-D-glucosamine:undecaprenyl-diphospho-N-acetylmuramoyl-L-alanyl-gamma-D-glutamyl-meso-2,6-diaminopimeloyl-D-alanyl-D-alanine 4-beta-N-acetylglucosaminlytransferase, EC 2.4.1.227
   UDP-N-acetylglucosamine + Undecaprenyl-diphospho-N-acetylmuramoyl-L-alanyl-D-glutamyl-meso-2-6-diaminopimeloyl-D-alanyl-D-alanine <-> UDP + Undecaprenyl-diphospho-N-acetylmuramoyl--N-acetylglucosamine-L-ala-D-glu-meso-2-6-diaminopimeloyl-D-ala-D-ala  (cytosol)
   Genes: NZ_CP043808_1_1049980_1051041

7. UDP-N-acetyl-D-glucosamine:N-acetyl-alpha-D-muramyl(oyl-L-Ala-gamma-D-Glu-L-Lys-D-Ala-D-Ala)-diphosphoundecaprenol 4-beta-N-acetylglucosaminlytransferase, EC 2.4.1.227
   UDP-N-acetylglucosamine + MurAc(oyl-L-Ala-D-gamma-Glu-L-Lys-D-Ala-D-Ala)-diphospho- undecaprenol <-> UDP + Undecaprenyl-diphospho-N-acetylmuramoyl-(N-acetylglucosamine)-L-alanyl-gamma-D-glutamyl-L-lysyl-D-alanyl-D-alanine  (cytosol)
   Genes: NZ_CP043808_1_1049980_1051041
   KEGG R05662, R06173; MetaNetX MNXR105036

Subsystem: PEPTIDOGLYCANSYN-PWY2